One subsystem of Path2Models BMID000000142841, a genome-scale metabolic model of Mycobacterium canettii CIPT 140070010: 3 reactions and 4 genes.
The model assigns no subsystems; reactions are grouped by the KEGG pathway of their KEGG reaction, so a group may be only a fragment of its pathway. Arrows are two-way because the pipeline did not curate directions.

- H2O + dopamine + dioxygen ⇌ 3,4-dihydroxyphenylacetaldehyde + NH4(+) + hydrogen peroxide in the intracellular. 4-(2-Aminoethyl)-1,2-benzenediol:oxygen oxidoreductase(deaminating)(flavin-containing) (EC 1.4.3.21, 1.4.3.4, 1.4.3.6, 1.4.9.2), encoded by BN42_41214. KEGG R04300.
- H(+) + H2O + dioxygen + L-tyrosine zwitterion ⇌ H(+) + NH4(+) + 3-(4-hydroxyphenyl)pyruvate + hydrogen peroxide in the intracellular. L-Tyrosine:oxygen oxidoreductase (deaminating) (EC 1.4.3.2), encoded by BN42_21522 or BN42_40153 or BN42_90294. KEGG R00729.
- 2-oxoglutarate + L-tyrosine zwitterion ⇌ 3-(4-hydroxyphenyl)pyruvate + L-glutamate in the intracellular. L-tyrosine:2-oxoglutarate aminotransferase (EC 2.6.1.1, 2.6.1.5, 2.6.1.57, 2.6.1.9), encoded by BN42_21522 or BN42_40153 or BN42_90294. KEGG R00734.

Genes: BN42_41214, BN42_21522, BN42_40153, BN42_90294

Subsystem: Isoquinoline alkaloid biosynthesis